Methionine Metabolism in Lactobacillus suebicus DSM 5007 KCTC 3549
Subsystem of EMBL GEMs Lactobacillus suebicus DSM 5007 KCTC 3549, a genome-scale metabolic model of Lactobacillus suebicus DSM 5007 KCTC 3549. It holds 22 reactions and 12 genes.
The model file names no subsystems; reactions are grouped by the subsystem or pathway that their identifiers have in BiGG, VMH, KEGG or MetaCyc, so a group may be only a fragment of its pathway.

- Acetyl-CoA + L-Homoserine <-> CoA + O Acetyl L homoserine in the cytosol. Homoserine O trans acetylase (EC 2.3.1.31), encoded by WP_010620942.1 or WP_010622449.1.
- Hydrogen sulfide + O Acetyl L homoserine -> Acetate + H+ + L-Homocysteine in the cytosol. O acetylhomoserine  thiol  lyase (EC 2.5.1.49), encoded by WP_010620927.1 or WP_010620942.1 or WP_010623210.1.
- S-Adenosyl-L-methionine + L-Homocysteine -> S-Adenosyl-L-homocysteine + H+ + L-Methionine in the cytosol. Homocysteine S-methyltransferase (EC 2.1.1.10), encoded by WP_010621190.1.
- S-Adenosyl-L-homocysteine + H2O -> Adenine + S-Ribosyl-L-homocysteine in the cytosol. S-adenosylhomocysteine nucleosidase (EC 3.2.2.9), encoded by WP_029508394.1.
- S-Ribosyl-L-homocysteine -> 4,5-dihydroxy-2,3-pentanedione + L-Homocysteine in the cytosol. S-ribosylhomocysteine cleavage enzyme (EC 4.4.1.21), encoded by WP_010622912.1.
- 4,5-dihydroxy-2,3-pentanedione -> (2R,4S)-2-methyl-2,4-dihydroxydihydrofuran-3-one in the cytosol. 4,5-dihydroxy-2,3-pentanedione cyclization (spontaneous), spontaneous (no gene).
- H2O + (2R,4S)-2-methyl-2,4-dihydroxydihydrofuran-3-one -> (2R,4S)-2-methyl-2,3,3,4-tetrahydroxytetrahydrofuran in the cytosol. (2R,4S)-2-methyl-2,3,3,4-tetrahydroxytetrahydrofuran synthesis (spontaneous), spontaneous (no gene).
- 5-Methyltetrahydrofolate + L-Homocysteine -> H+ + L-Methionine + 5,6,7,8-Tetrahydrofolate in the cytosol. Methionine synthase (EC 2.1.1.13), encoded by WP_010621207.1.
- ATP + H2O + L-Methionine -> S-Adenosyl-L-methionine + Phosphate + Diphosphate in the cytosol. Methionine adenosyltransferase (EC 2.5.1.6), encoded by WP_010623078.1.
- S-Adenosyl-L-methionine + Cytosine <-> S-Adenosyl-L-homocysteine + H+ + 5-Methylcytosine in the cytosol. Cytosine 5 methyltransferase (EC 2.1.1.37), no gene assigned.
- Hydrogen peroxide + L-Methionine -> H2O + L-Methionine Sulfoxide in the cytosol. Methionine oxidation (spontaneous), spontaneous (no gene).
- L-Methionine Sulfoxide + Reduced thioredoxin -> H2O + L-Methionine + Oxidized thioredoxin in the cytosol. L-methionine-S-oxide reductase (EC 1.8.4.14), encoded by WP_010623130.1.
- Hydrogen peroxide + L-Methionine -> H2O + L-methionine-R-sulfoxide in the cytosol. Methionine oxidation 2 (spontaneous), spontaneous (no gene).
- L-methionine-R-sulfoxide + Reduced thioredoxin -> H2O + L-Methionine + Oxidized thioredoxin in the cytosol. L-methionine-R-sulfoxide reductase (EC 1.8.4.14), encoded by WP_010623130.1.
- 5-Methyltetrahydrofolate + L-Homocysteine -> L-Methionine + 5,6,7,8-Tetrahydrofolate in the cytosol. METS (EC 2.1.1.13), encoded by WP_010621207.1.
- L-Cysteine + O Acetyl L homoserine -> Acetate + L-Cystathionine + H+ in the cytosol. Metb1 (EC 2.5.1.48), encoded by WP_010623210.1.
- L-Cystathionine + H2O -> 2-Oxobutanoate + L-Cysteine + Ammonium in the cytosol. Cystathionine g lyase (EC 4.4.1.1), encoded by WP_010623210.1.
- L-Cysteine + O-Succinyl-L-homoserine -> L-Cystathionine + H+ + Succinate in the cytosol. O-succinylhomoserine lyase (L-cysteine) (EC 2.5.1.48), encoded by WP_010620927.1 or WP_010623210.1.
- L-Cystathionine + H2O -> L-Homocysteine + Ammonium + Pyruvate in the cytosol. Cystathionine b-lyase (EC 4.4.1.8), encoded by WP_010621782.1.
- L-Homoserine + Succinyl-CoA -> CoA + O-Succinyl-L-homoserine in the cytosol. Homoserine O-succinyltransferase (EC 2.3.1.46), encoded by WP_010622449.1.
- Hydrogen sulfide + O-Succinyl-L-homoserine -> H+ + L-Homocysteine + Succinate in the cytosol. O-succinylhomoserine lyase (H2S) (EC 2.5.1.48), encoded by WP_010620942.1 or WP_010623210.1.
- H2O + O-Succinyl-L-homoserine -> 2-Oxobutanoate + H+ + Ammonium + Succinate in the cytosol. O succinylhomoserine lyase  elimination   reversible (EC 4.2.99.9), encoded by WP_010620928.1 or WP_010623210.1.

Genes: WP_029508394.1, WP_010620927.1, WP_010620942.1, WP_010623210.1, WP_010621782.1, WP_010621190.1, WP_010622449.1, WP_010623078.1, WP_010621207.1, WP_010623130.1, WP_010622912.1, WP_010620928.1